One subsystem of AGORA2 Staphylococcus aureus M0045, a genome-scale metabolic model of Staphylococcus aureus M0045, version 2.01: 33 reactions and 33 genes.

1. 6-phospho-beta-glucosidase, EC 3.2.1.86
   H2O + Salicin 6-phosphate -> 2-(Hydroxymethyl)phenol + D-Glucose 6-phosphate  (cytosol)
   Genes: SWI_RS10705

2. alpha-D-Glucose 6-phosphate ketol-isomerase, EC 5.3.1.9
   D-Glucose 6-phosphate <-> beta-D-glucose 6-phosphate  (cytosol)
   Genes: SWI_RS14005

3. beta-D-Glucose 6-phosphate ketol-isomerase, EC 5.3.1.9
   beta-D-glucose 6-phosphate <-> D-Fructose 6-phosphate  (cytosol)
   Genes: SWI_RS14005

4. Phosphofructokinase, EC 2.7.1.11
   ATP + D-Fructose 6-phosphate -> ADP + D-Fructose 1,6-bisphosphate + H+  (cytosol)
   Genes: 1157007.3.50_22.peg

5. Fructose-Bisphosphate Aldolase, EC 4.1.2.13
   D-Fructose 1,6-bisphosphate <-> Dihydroxyacetone phosphate + Glyceraldehyde 3-phosphate  (cytosol)
   Genes: 1157007.3.459_5.peg or 1157007.3.933_4.peg

6. Triose-Phosphate Isomerase, EC 5.3.1.1
   Dihydroxyacetone phosphate <-> Glyceraldehyde 3-phosphate  (cytosol)
   Genes: 1157007.3.1778_45.peg

7. Glyceraldehyde-3-Phosphate Dehydrogenase, EC 1.2.1.12, 1.2.1.59
   Glyceraldehyde 3-phosphate + NAD+ + phosphate <-> 3-Phospho-D-glyceroyl phosphate + H+ + NADH  (cytosol)

8. Acylphosphatase, EC 3.6.1.7
   3-Phospho-D-glyceroyl phosphate + H2O -> 3-Phospho-D-glycerate + H+ + phosphate  (cytosol)
   Genes: SWI_RS16575

9. Phosphoglycerate Kinase, EC 2.7.2.3
   3-Phospho-D-glycerate + ATP <-> 3-Phospho-D-glyceroyl phosphate + ADP  (cytosol)
   Genes: 1157007.3.1777_30.peg

10. D-Glyceraldehyde-3-phosphate:NADP+ oxidoreductase(phosphorylating), EC 1.2.1.13, 1.2.1.59
   Glyceraldehyde 3-phosphate + NADP+ + phosphate <-> 3-Phospho-D-glyceroyl phosphate + H+ + NADPH  (cytosol)
   Genes: 1157007.3.272_12.peg or 1157007.3.39_15.peg

11. Phosphoglycerate Mutase, EC 5.4.2.1, 5.4.2.11, 5.4.2.12
   D-Glycerate 2-phosphate <-> 3-Phospho-D-glycerate  (cytosol)
   Genes: 1157007.3.1779_34.peg or 1157007.3.749_33.peg

12. Fructose-Bisphosphatase, EC 3.1.3.11
   D-Fructose 1,6-bisphosphate + H2O -> D-Fructose 6-phosphate + phosphate  (cytosol)
   Genes: 1157007.3.843_9.peg

13. Glucose-6-Phosphate Isomerase, EC 5.3.1.9
   D-Glucose 6-phosphate <-> D-Fructose 6-phosphate  (cytosol)
   Genes: 1157007.3.1945_27.peg

14. Phosphoglucomutase, EC 5.4.2.2, 5.4.2.5, 5.4.2.8
   D-Glucose 1-phosphate <-> D-Glucose 6-phosphate  (cytosol)

15. Salicin 6 phosphate glucohydrolase, EC 3.2.1.86
   H2O + Salicin 6-phosphate -> 2-(Hydroxymethyl)phenol + beta-D-glucose 6-phosphate  (cytosol)
   Genes: SWI_RS10705

16. Arbutin 6-phosphate glucohydrolase, EC 3.2.1.86
   Arbutin 6-phosphate + H2O -> D-Glucose 6-phosphate + Hydroquinone  (cytosol)
   Genes: SWI_RS10705

17. Arbutin 6-phosphate glucohydrolase, EC 3.2.1.86
   Arbutin 6-phosphate + H2O -> beta-D-glucose 6-phosphate + Hydroquinone  (cytosol)
   Genes: SWI_RS10705

18. alcohol dehydrogenase (ethanol), EC 1.1.1.1, 1.1.1.71
   Ethanol + NAD+ <-> Acetaldehyde + H+ + NADH  (cytosol)
   Genes: SWI_RS10125 or SWI_RS12330

19. Aldehyde Dehydrogenase (Acetaldehyde, NAD), EC 1.2.1.3, 1.2.1.5
   Acetaldehyde + H2O + NAD+ -> Acetate + 2 H+ + NADH  (cytosol)
   Genes: SWI_RS05675 or SWI_RS06575

20. Acetyl Coenzyme A Synthetase, EC 6.2.1.1
   Acetate + ATP + CoA -> Acetyl-CoA + AMP + Diphosphate  (cytosol)
   Genes: SWI_RS04575

21. pyruvate dehydrogenase (dihydrolipoamide) reversible, EC 2.3.1.12
   S-Acetyldihydrolipoamide + CoA <-> Acetyl-CoA + dihydrolipoamide  (cytosol)
   Genes: SWI_RS14645

22. pyruvate dehydrogenase (dihydrolipoamide dehydrogenase), EC 1.8.1.4
   dihydrolipoamide + NAD+ -> H+ + lipoamide + NADH  (cytosol)
   Genes: SWI_RS17390 or SWI_RS14650 or SWI_RS12275

23. Thiamin diphosphate carboxylase
   Acetaldehyde + Thiamine diphosphate <-> Hydroxy ethyl Thiamin diphosphate  (cytosol)
   Genes: SWI_RS10320

24. aldehyde dehydrogenase D glyceraldehyde NAD
   D-Glyceraldehyde + H2O + NAD+ -> D-glycerate + 2 H+ + NADH  (cytosol)
   Genes: SWI_RS06575 or SWI_RS05675

25. 6-phospho-beta-glucosidase, EC 3.2.1.86
   6-Phospho-beta-D-glucosyl-(1,4)-D-glucose + H2O -> D-Glucose 6-phosphate + D-glucose  (cytosol)
   Genes: SWI_RS10705

26. aldose 1-epimerase (glucose), reversible, EC 5.1.3.3
   beta D-glucose <-> D-glucose  (cytosol)
   Genes: SWI_RS07635

27. Hexokinase (D-Glucose:ATP), EC 2.7.1.1, 2.7.1.2
   ATP + D-glucose -> ADP + D-Glucose 6-phosphate + H+  (cytosol)
   Genes: SWI_RS17530

28. Enolase, EC 4.2.1.11
   D-Glycerate 2-phosphate <-> H2O + Phosphoenolpyruvate  (cytosol)
   Genes: 1157007.3.1780_3.peg

29. Pyruvate Kinase, EC 2.7.1.40
   ADP + H+ + Phosphoenolpyruvate -> ATP + Pyruvate  (cytosol)
   Genes: 1157007.3.49_36.peg

30. L-Lactate Dehydrogenase, EC 1.1.1.27
   L-lactate + NAD+ <-> H+ + NADH + Pyruvate  (cytosol)
   Genes: SWI_RS08925 or SWI_RS10580

31. fructose-1-phosphate kinase, EC 2.7.1.56
   ATP + D-Fructose 1-phosphate -> ADP + D-Fructose 1,6-bisphosphate + H+  (cytosol)
   Genes: SWI_RS12800 and SWI_RS06945

32. ATPD-glucose 6-phosphotransferase, EC 2.7.1.1
   ATP + beta D-glucose -> ADP + beta-D-glucose 6-phosphate + H+  (cytosol)
   Genes: SWI_RS17530

33. Phosphofructokinase, EC 2.7.1.11
   ATP + D-Tagatose 6-phosphate -> ADP + H+ + D-Tagatose 1,6-biphosphate  (cytosol)
   Genes: (SWI_RS12800 and SWI_RS06945) or SWI_RS04405

Subsystem: Glycolysis/gluconeogenesis